One subsystem of AGORA2 Streptococcus agalactiae MRI Z1 219, a genome-scale metabolic model of Streptococcus agalactiae MRI Z1 219, version 2.01: 9 reactions and 17 genes.

- H2O + Lactose 6-phosphate <=> 6-Phospho-D-galactose + beta D-glucose in the cytosol. 6-phospho-beta-galactosidase (EC 3.2.1.85), encoded by WP_017649748.1 or SAG0167_RS112370. MetaNetX MNXR59466.
- 6-Phospho-D-galactose <=> D-Tagatose 6-phosphate in the cytosol. galactose-6-phosphate isomerase (EC 5.3.1.26), encoded by (SAG0167_RS114575 or SAG0167_RS112340) or (SAG0167_RS112345 or SAG0167_RS114570). MetaNetX MNXR55526.
- 2-Dehydro-3-deoxy-D-galactonate 6-phosphate <=> Glyceraldehyde 3-phosphate + Pyruvate in the cytosol. 2-dehydro-3-deoxy-6-phosphogalactonate aldolase (EC 4.1.2.21), encoded by WP_000358074.1 or SAG0167_RS117130. MetaNetX MNXR55208.
- D-Tagatose 1,6-biphosphate <=> Dihydroxyacetone phosphate + Glyceraldehyde 3-phosphate in the cytosol. Tagatose-bisphosphate aldolase (EC 4.1.2.40), encoded by SAG0167_RS114560 or SAG0167_RS112355. MetaNetX MNXR51075.
- ATP + D-Galactose => ADP + D-galactopyranose 1-phosphate + H+ in the cytosol. Galactokinase (EC 2.7.1.6), no gene assigned. MetaNetX MNXR32659.
- D-galactopyranose 1-phosphate + H+ + UTP <=> Diphosphate + UDP-D-galactose(2-) in the cytosol. Galactose-1-Phosphate Uridylyltransferase (EC 2.7.7.10, 2.7.7.64), encoded by WP_000978442.1 or SAG0167_RS114010 or SAG0167_RS116090. Rhea 14212; KEGG R00502; MetaNetX MNXR100014.
- UDPglucose <=> UDP-D-galactose(2-) in the cytosol. UDPglucose 4-Epimerase (EC 5.1.3.2), encoded by SAG0167_RS114535 or SAG0167_RS116085. KEGG R00291; MetaNetX MNXR105057.
- D-galactopyranose 1-phosphate + UDPglucose <=> D-Glucose 1-phosphate + UDP-D-galactose(2-) in the cytosol. UDPglucose-Hexose-1-Phosphate Uridylyltransferase (EC 2.7.7.12), no gene assigned. KEGG R00955; MetaNetX MNXR105090.
- D-Glucose 1-phosphate + H+ + UTP <=> Diphosphate + UDPglucose in the cytosol. UTP-Glucose-1-Phosphate Uridylyltransferase (EC 2.7.7.9), encoded by SAG0167_RS118880 or galU. MetaNetX MNXR69105.

Genes: WP_017649748.1, SAG0167_RS112370, WP_000358074.1, SAG0167_RS117130, SAG0167_RS114575, SAG0167_RS112340, SAG0167_RS112345, SAG0167_RS114570, WP_000978442.1, SAG0167_RS114010, SAG0167_RS116090, SAG0167_RS118880, galU, SAG0167_RS114560, SAG0167_RS112355, SAG0167_RS114535, SAG0167_RS116085

Subsystem: Galactose metabolism